AGORA2 Escherichia coli MP021017 5: Peptide metabolism
Organism: Escherichia coli MP021017 5
18 reactions and 9 genes.

reaction | equation | compartment | EC | gene rule | PMID
Hydrolysis of L-alanyl-L-aspartate | L-alanyl-L-aspartate + H2O <-> L-alanine + L-aspartate | cytosol | 3.4.11.23 | ECMP0210175_RS01050 or ECMP0210175_RS23815 or ECMP0210175_RS03725 or ECMP0210175_RS04960 or ECMP0210175_RS02400 or ECMP0210175_RS04415 or (WP_000133591.1 or ECMP0210175_RS13940) or (ECMP0210175_RS04415 or ECMP0210175_RS24340) | -
Hydrolysis of L-alanyl-L-glutamine | L-alanyl-L-glutamine + H2O <-> L-alanine + L-glutamine | cytosol | 3.4.11.23 | ECMP0210175_RS01050 or ECMP0210175_RS23815 or ECMP0210175_RS03725 or ECMP0210175_RS04960 or ECMP0210175_RS02400 or ECMP0210175_RS04415 or (WP_000133591.1 or ECMP0210175_RS13940) or (ECMP0210175_RS24340 or ECMP0210175_RS04415) | -
Hydrolysis of L-alanyl-L-glutamate | L-alanyl-L-glutamate + H2O <-> L-alanine + L-glutamate | cytosol | 3.4.11.23 | ECMP0210175_RS01050 or ECMP0210175_RS23815 or ECMP0210175_RS03725 or ECMP0210175_RS04960 or ECMP0210175_RS02400 or ECMP0210175_RS04415 or (ECMP0210175_RS13940 or WP_000133591.1) or (ECMP0210175_RS24340 or ECMP0210175_RS04415) | -
Hydrolysis of L-alanylglycine | L-alanylglycine + H2O <-> L-alanine + Glycine | cytosol | 3.4.11.23 | ECMP0210175_RS01050 or ECMP0210175_RS23815 or ECMP0210175_RS03725 or ECMP0210175_RS04960 or ECMP0210175_RS02400 or ECMP0210175_RS04415 or (WP_000133591.1 or ECMP0210175_RS13940) or (ECMP0210175_RS04415 or ECMP0210175_RS24340) | -
Hydrolysis of L-alanyl-L-histidine | L-alanyl-L-histidine + H2O <-> L-alanine + L-histidine | cytosol | 3.4.11.23 | ECMP0210175_RS01050 or ECMP0210175_RS23815 or ECMP0210175_RS03725 or ECMP0210175_RS04960 or ECMP0210175_RS02400 or ECMP0210175_RS04415 or (ECMP0210175_RS13940 or WP_000133591.1) or (ECMP0210175_RS24340 or ECMP0210175_RS04415) | -
Hydrolysis of L-alanyl-L-leucine | L-alanyl-L-leucine + H2O <-> L-alanine + L-leucine | cytosol | 3.4.11.23 | ECMP0210175_RS01050 or ECMP0210175_RS23815 or ECMP0210175_RS03725 or ECMP0210175_RS04960 or ECMP0210175_RS02400 or ECMP0210175_RS04415 or (WP_000133591.1 or ECMP0210175_RS13940) or (ECMP0210175_RS24340 or ECMP0210175_RS04415) | -
Hydrolysis of L-alanyl-L-threonine | L-alanyl-L-threonine + H2O <-> L-alanine + L-threonine | cytosol | 3.4.11.23 | ECMP0210175_RS01050 or ECMP0210175_RS23815 or ECMP0210175_RS03725 or ECMP0210175_RS04960 or ECMP0210175_RS02400 or ECMP0210175_RS04415 or (ECMP0210175_RS13940 or WP_000133591.1) or (ECMP0210175_RS24340 or ECMP0210175_RS04415) | -
Hydrolysis of L-methionyl-L-alanine | H2O + L-methionyl-L-alanine <-> L-alanine + L-methionine | cytosol | 3.4.11.23 | ECMP0210175_RS01050 or ECMP0210175_RS23815 or ECMP0210175_RS03725 or ECMP0210175_RS04960 or ECMP0210175_RS02400 or ECMP0210175_RS04415 or (ECMP0210175_RS13940 or WP_000133591.1) or (ECMP0210175_RS24340 or ECMP0210175_RS04415) | -
Hydrolysis of Glycyl-L-methionine | Glycyl-L-methionine + H2O <-> Glycine + L-methionine | cytosol | 3.4.11.23 | ECMP0210175_RS01050 or ECMP0210175_RS23815 or ECMP0210175_RS03725 or ECMP0210175_RS04960 or ECMP0210175_RS02400 or ECMP0210175_RS04415 or (WP_000133591.1 or ECMP0210175_RS13940) or (ECMP0210175_RS04415 or ECMP0210175_RS24340) | -
Hydrolysis of Glycyl-L-asparagine | Glycyl-L-asparagine + H2O <-> L-asparagine + Glycine | cytosol | 3.4.11.23 | ECMP0210175_RS01050 or ECMP0210175_RS23815 or ECMP0210175_RS03725 or ECMP0210175_RS04960 or ECMP0210175_RS02400 or ECMP0210175_RS04415 or (WP_000133591.1 or ECMP0210175_RS13940) or (ECMP0210175_RS04415 or ECMP0210175_RS24340) | -
Hydrolysis of Glycyl-L-aspartate | Glycyl-L-aspartate + H2O <-> L-aspartate + Glycine | cytosol | 3.4.11.23 | ECMP0210175_RS01050 or ECMP0210175_RS23815 or ECMP0210175_RS03725 or ECMP0210175_RS04960 or ECMP0210175_RS02400 or ECMP0210175_RS04415 or (WP_000133591.1 or ECMP0210175_RS13940) or (ECMP0210175_RS24340 or ECMP0210175_RS04415) | -
Hydrolysis of Glycyl-L-glutamine | Glycyl-L-glutamine + H2O <-> L-glutamine + Glycine | cytosol | 3.4.11.23 | ECMP0210175_RS01050 or ECMP0210175_RS23815 or ECMP0210175_RS03725 or ECMP0210175_RS04960 or ECMP0210175_RS02400 or ECMP0210175_RS04415 or (WP_000133591.1 or ECMP0210175_RS13940) or (ECMP0210175_RS04415 or ECMP0210175_RS24340) | -
Hydrolysis of Glycyl-L-glutamate | Glycyl-L-glutamate + H2O <-> L-glutamate + Glycine | cytosol | 3.4.11.23 | ECMP0210175_RS01050 or ECMP0210175_RS23815 or ECMP0210175_RS03725 or ECMP0210175_RS04960 or ECMP0210175_RS02400 or ECMP0210175_RS04415 or (WP_000133591.1 or ECMP0210175_RS13940) or (ECMP0210175_RS04415 or ECMP0210175_RS24340) | -
Hydrolysis of Glycylleucine | Glycylleucine + H2O <-> Glycine + L-leucine | cytosol | 3.4.11.2 | ECMP0210175_RS01050 or ECMP0210175_RS23815 or ECMP0210175_RS03725 or ECMP0210175_RS04960 or ECMP0210175_RS02400 or ECMP0210175_RS04415 or (ECMP0210175_RS13940 or WP_000133591.1) or (ECMP0210175_RS24340 or ECMP0210175_RS04415) | -
Hydrolysis of Glycylphenylalanine | Glycylphenylalanine + H2O <-> Glycine + L-phenylalanine | cytosol | 3.4.11.2 | ECMP0210175_RS01050 or ECMP0210175_RS23815 or ECMP0210175_RS03725 or ECMP0210175_RS04960 or ECMP0210175_RS02400 or ECMP0210175_RS04415 or (WP_000133591.1 or ECMP0210175_RS13940) or (ECMP0210175_RS04415 or ECMP0210175_RS24340) | -
Hydrolysis of Prolylglycine | Glycylproline + H2O <-> Glycine + L-proline | cytosol | 3.4.13.18 | ECMP0210175_RS01050 or ECMP0210175_RS23815 or ECMP0210175_RS03725 or ECMP0210175_RS04960 or ECMP0210175_RS02400 or ECMP0210175_RS04415 or (WP_000133591.1 or ECMP0210175_RS13940) or (ECMP0210175_RS24340 or ECMP0210175_RS04415) | -
Hydrolysis of Glycyl-L-tyrosine | Glycyl-L-tyrosine + H2O <-> Glycine + L-tyrosine | cytosol | 3.4.11.23 | ECMP0210175_RS01050 or ECMP0210175_RS23815 or ECMP0210175_RS03725 or ECMP0210175_RS04960 or ECMP0210175_RS02400 or ECMP0210175_RS04415 or (ECMP0210175_RS13940 or WP_000133591.1) or (ECMP0210175_RS04415 or ECMP0210175_RS24340) | -
Gly-Cys aminopeptidase | Gly-Cys + H2O -> L-cysteine + Glycine | cytosol | - | ECMP0210175_RS01050 or ECMP0210175_RS23815 or ECMP0210175_RS03725 or ECMP0210175_RS04960 or ECMP0210175_RS02400 or ECMP0210175_RS04415 or (ECMP0210175_RS13940 or WP_000133591.1) or (ECMP0210175_RS24340 or ECMP0210175_RS04415) | -